poly(ribitol phosphate) wall teichoic acid biosynthesis I (B. subtilis) in an organism or community that the file does not name
Subsystem of ec042 (PaulineGHG/aucomana), a genome-scale metabolic model of an organism or community that the file does not name. It holds 4 reactions and 4 genes.

1. putative glycerol-3-phosphate cytidylyltransferase (2.7.7.39-RXN)
   sn-glycerol 3-phosphate + CTP + H+ → CDP-glycerol + diphosphate  (cytosol)
   Genes: EC042_0259

2. undecaprenyl-phosphate alpha-N-acetylglucosaminyltransferase (GLCNACPTRANS-RXN)
   UDP-N-acetyl-α-D-glucosamine + di-trans,octa-cis-undecaprenyl phosphate → α-D-GlcNAc-PP-Und + UMP  (cytosol)
   Genes: EC042_4161

3. RXN-18014
   ATP + D-alanine + a holo [D-alanyl carrier protein] → a D-alanyl-[D-alanyl carrier protein] + AMP + diphosphate  (cytosol)
   Genes: EC042_2214

4. UDP-N-acetyl-D-glucosamine 2-epimerase (UDPGLCNACEPIM-RXN)
   UDP-N-acetyl-α-D-glucosamine ⇌ UDP-N-acetyl-α-D-mannosamine  (cytosol)
   Genes: EC042_4163

Genes: EC042_0259, EC042_4161, EC042_2214, EC042_4163